A KEGG organism pathway
Organism: Corynebacterium pseudotuberculosis Cp162 (Prokaryotes > Bacteria > Actinomycetota > Corynebacterium)
Projected from a reference pathway through KEGG orthologs, so not all of it need apply to this organism.

[Genes]
* CP162_10730: anthranilate synthase component 1 [K01657; EC 4.1.3.27]
* CP162_10735: anthranilate synthase component II [K01658; EC 4.1.3.27]
* CP162_04000: 3-deoxy-7-phosphoheptulonate synthase class II [K01626; EC 2.5.1.54]
* CP162_01410: AMP-binding protein [K01897; EC 6.2.1.3]
* CP162_07845: AMP-binding protein [K01897; EC 6.2.1.3]
* CP162_01155: cyclic nucleotide-binding domain-containing protein [K10914]
* ribD (CP162_05500): bifunctional diaminohydroxyphosphoribosylaminopyrimidine deaminase/5-amino-6-(5-phosphoribosylamino)uracil reductase RibD [K11752; EC 3.5.4.26, 1.1.1.193]
* CP162_08215: EamA-like transporter family protein [K09936]
* CP162_07295: ABC transporter permease subunit [K15581]
* CP162_07290: ABC transporter permease subunit [K15582]
* CP162_07285: dipeptide ABC transporter ATP-binding protein [K10823]
* CP162_03160: ABC transporter substrate-binding protein [K02035]
* CP162_05235: peptide ABC transporter [K02035]
* CP162_09845: ABC transporter substrate-binding protein [K02035]
* CP162_10630: ABC transporter substrate-binding protein [K02035]
* CP162_07930: ABC transporter substrate-binding protein [K02035]
* CP162_07975: ABC transporter substrate-binding protein [K02035]
* CP162_03165: ABC transporter permease subunit [K02033]
* CP162_09840: ABC transporter permease subunit [K02033]
* CP162_10635: ABC transporter permease subunit [K02033]
* CP162_07935: ABC transporter permease subunit [K02033]
* CP162_07970: ABC transporter permease subunit [K02033]
* CP162_03170: ABC transporter permease subunit [K02034]
* CP162_09835: ATP-binding cassette domain-containing protein [K02031]
* CP162_10640: ATP-binding cassette domain-containing protein [K02031]
* CP162_07940: ABC transporter permease subunit [K02034]
* CP162_03175: ATP-binding cassette domain-containing protein [K02031]
* CP162_07945: ATP-binding cassette domain-containing protein [K02031]
* CP162_07990: ATP-binding cassette domain-containing protein [K02031]
* yidC (CP162_10850): membrane protein insertase YidC [K03217]
* yidC (CP162_10365): membrane protein insertase YidC [K03217]
* CP162_08310: S8 family serine peptidase [K14645; EC 3.4.21.-]
* secE (CP162_01675): preprotein translocase subunit SecE [K03073]
* secG (CP162_05565): preprotein translocase subunit SecG [K03075]
* secY (CP162_02125): preprotein translocase subunit SecY [K03076]
* yajC (CP162_05220): preprotein translocase subunit YajC [K03210]
* secA2 (CP162_06100): accessory Sec system translocase SecA2 [K03070; EC 7.4.2.8]
* secA (CP162_02810): preprotein translocase subunit SecA [K03070; EC 7.4.2.8]
* ftsY (CP162_04410): signal recognition particle-docking protein FtsY [K03110]
* CP162_04425: signal recognition particle protein [K03106; EC 3.6.5.4]

Name of this pathway: Quorum sensing - Corynebacterium pseudotuberculosis Cp162
KEGG pathway cou02024
Class: Cellular Processes > Cellular community - prokaryotes
